AGORA 1.03 Lactobacillus coryniformis subsp. coryniformis CECT 5711: Pentose and glucuronate interconversions
Organism: Lactobacillus coryniformis subsp. coryniformis CECT 5711
12 reactions and 17 genes.

1. arabinose-5-phosphate isomerase, EC 5.3.1.13
   D-ribulose 5-phosphate(2-) ⇌ D-Arabinose 5-phosphate  (cytosol)
   Genes: g.25201.CDS.633 or g.25201.CDS.214

2. L-arabinitol:NADP oxidoreductase
   L-arabinitol + NADP+ ⇌ L-arabinose + H+ + NADPH  (cytosol)
   Genes: g.25201.CDS.401 or g.25201.CDS.1621 or g.25201.CDS.1978 or g.25201.CDS.1888 or g.25201.CDS.1512

3. L-arabinose isomerase, EC 5.3.1.4, 5.3.1.5
   L-arabinose ⇌ L-Ribulose  (cytosol)
   Genes: g.25201.CDS.2670

4. 2-dehydro-3-deoxygluconokinase, EC 2.7.1.178, 2.7.1.45
   2-Dehydro-3-deoxy-D-gluconate + ATP → 2-Dehydro-3-deoxy-D-gluconate 6-phosphate + ADP + H+  (cytosol)
   Genes: g.25201.CDS.513

5. D ribose aldose ketose isomerase
   D-ribose ⇌ D-ribulose  (cytosol)
   Genes: g.25201.CDS.739

6. glucuronate isomerase (D-glucuronate), EC 5.3.1.12
   D-glucuronate ⇌ D-Fructuronate  (cytosol)
   Genes: g.25201.CDS.2496

7. glucuronate isomerase (D-galacturonate), EC 5.3.1.12
   D-Galacturonate ⇌ D-Tagaturonate  (cytosol)
   Genes: g.25201.CDS.2496

8. Lacaldehyde reductase (R-propane-1,2-diol forming), NADPH
   H+ + (R)-lactaldehyde + NADPH ⇌ (R)-propane-1,2-diol + NADP+  (cytosol)
   Genes: g.25201.CDS.762

9. L-ribulose-5-phosphate 3-epimerase
   L-Ribulose 5-phosphate ⇌ L-Xylulose 5-phosphate  (cytosol)
   Genes: g.25201.CDS.2488

10. Rhamnulokinase
   ATP + L-xylulose ⇌ ADP + H+ + L-Xylulose 1-phosphate  (cytosol)
   Genes: g.25201.CDS.613

11. Rhamnulose-1-phosphate aldolase (xylulose-1-phosphate)
   L-Xylulose 1-phosphate → Dihydroxyacetone phosphate + glycolaldehyde  (cytosol)
   Genes: g.25201.CDS.1995

12. xylose isomerase, EC 5.3.1.5
   aldehydo-D-xylose ⇌ D-xylulose  (cytosol)
   Genes: g.25201.CDS.523 or g.25201.CDS.1727

Genes: g.25201.CDS.633, g.25201.CDS.214, g.25201.CDS.401, g.25201.CDS.1621, g.25201.CDS.1978, g.25201.CDS.1888, g.25201.CDS.1512, g.25201.CDS.2670, g.25201.CDS.513, g.25201.CDS.739, g.25201.CDS.2496, g.25201.CDS.762, g.25201.CDS.2488, g.25201.CDS.613, g.25201.CDS.1995, g.25201.CDS.523, g.25201.CDS.1727